One subsystem of bin42.mdl (vicru93/Community-scale-metabolic-modelling-in-AD), a genome-scale metabolic model of an organism or community that the file does not name: 3 reactions and 5 genes.
The model file names no subsystems; reactions are grouped by the subsystem or pathway that their identifiers have in BiGG, VMH, KEGG or MetaCyc, so a group may be only a fragment of its pathway.

reaction | equation | compartment | EC | gene rule | PMID
alanine racemase | L-Alanine ⇌ D-Alanine | cytosol | 5.1.1.1 | bin42.fa_assembly.RAST.CDS.1402 | -
D-AlanineD-Alanine ligase (ADP-forming) | ATP + 2 D-Alanine → ADP + Phosphate + H+ + Ala-Ala | cytosol | 6.3.2.4 | bin42.fa_assembly.RAST.CDS.1231 and bin42.fa_assembly.RAST.CDS.676_mRNA and bin42.fa_assembly.RAST.CDS.676 and bin42.fa_assembly.RAST.CDS.1231_mRNA | -
pyruvate reversible transport via proton symport | Pyruvate [extracellular space] + H+ [extracellular space] ⇌ Pyruvate [cytosol] + H+ [cytosol] | several | - | - | -

Genes: bin42.fa_assembly.RAST.CDS.1402, bin42.fa_assembly.RAST.CDS.1231, bin42.fa_assembly.RAST.CDS.676_mRNA, bin42.fa_assembly.RAST.CDS.676, bin42.fa_assembly.RAST.CDS.1231_mRNA

Subsystem: D-Alanine metabolism